Organism: Bos taurus
Category: Metabolic
Propagated by homology from PW042669

Summary
A triglyceride (TG, triacylglycerol, TAG, or triacylglyceride) is an ester derived from glycerol and three fatty acids. Triglycerides are the main constituents of body fat in humans and other animals, as well as vegetable fat. They are also present in the blood to enable the bidirectional transference of adipose fat and blood glucose from the liver, and are a major component of human skin oils. (Wikipedia) De novo biosynthesis of triglycerides is also known as the phosphatidic acid pathway, and it is mainly associated with the liver and adipose tissue. All membrane-localized enzymes are coloured dark green in the image. First, dihydroxyacetone phosphate (or glycerone phosphate) from glycolysis is used by the cytosolic enzyme glycerol-3-phosphate dehydrogenase [NAD(+)] to synthesize sn-glycerol 3-phosphate. Second, the mitochondrial outer membrane enzyme glycerol-3-phosphate acyltransferase esterifies an acyl-group to the sn-1 position of sn-glycerol 3-phosphate to form 1-acyl-sn-glycerol 3-phosphate (lysophosphatidic acid or LPA). The next three steps are localized to the endoplasmic reticulum membrane. The enzyme 1-acyl-sn-glycerol-3-phosphate acyltransferase converts LPA into phosphatidic acid (1,2-diacyl-sn-glycerol 3-phosphate) by esterifying an acyl-group to the sn-2 position of the glycerol backbone. Next, magnesium-dependent phosphatidate phosphatase catalyzes the conversion of phosphatidic acid into diacylglycerol. Last, the enzyme diacylglycerol O-acyltransferase synthesizes triacylglycerol from diacylglycerol and a fatty acyl-CoA.

Reactions among these elements
1. Dihydroxyacetone phosphate + NADH => Glycerol 3-phosphate + NAD; catalysed by Glycerol-3-phosphate dehydrogenase [NAD(+)], cytoplasmic (GPD1)
2. Isodocosanoyl-CoA + Glycerol 3-phosphate => Coenzyme A + LysoPA(i-22:0/0:0); catalysed by Glycerol-3-phosphate acyltransferase (GNPAT)
3. LysoPA(i-22:0/0:0) + Heptadecanoyl-CoA => Coenzyme A + PA(i-22:0/17:0); catalysed by 1-Acyl-sn-glycerol-3-phosphate acyltransferase (AGPAT1)
4. PA(i-22:0/17:0) + Water => DG(i-22:0/17:0/0:0) + Phosphate; catalysed by Phosphatidate phosphatase
5. DG(i-22:0/17:0/0:0) + Octanoyl-CoA => TG(i-22:0/17:0/8:0) + Coenzyme A; catalysed by Diacylglycerol O-acyltransferase

Proteins
Glycerol-3-phosphate dehydrogenase [NAD(+)], cytoplasmic (GPD1, Q5EA88)

Metabolites
Coenzyme A; DG(i-22:0/17:0/0:0); Dihydroxyacetone phosphate; Glycerol 3-phosphate; Heptadecanoyl-CoA; Hydrogen Ion; Isodocosanoyl-CoA; LysoPA(i-22:0/0:0); NAD; NADH; Octanoyl-CoA; PA(i-22:0/17:0); Phosphate; TG(i-22:0/17:0/8:0); Water

Pathway: De Novo Triacylglycerol Biosynthesis TG(i-22:0/17:0/8:0) (PW166812)